Pathway: One carbon pool by folate - Dehalococcoides mccartyi CBDB1
KEGG pathway deh00670
Organism: Dehalococcoides mccartyi CBDB1 (Prokaryotes > Bacteria > Chloroflexota > Dehalococcoides)
The steps and any description are KEGG's general ones. This genome's genes are matched to them by orthology.
Class: Metabolism > Metabolism of cofactors and vitamins

## C1-unit interconversion, prokaryotes (module M00140, complete in this genome)
(1) Tetrahydrofolate <=> 5,10-Methylenetetrahydrofolate. 5,10-Methylenetetrahydrofolate + Glycine + H2O <=> Tetrahydrofolate + L-Serine (R00945, EC 2.1.2.1). Catalysed by glycine hydroxymethyltransferase: glyA (cbdbA390).
(2) 5,10-Methylenetetrahydrofolate <=> 5,10-Methenyltetrahydrofolate. 5,10-Methylenetetrahydrofolate + NADP+ <=> 5,10-Methenyltetrahydrofolate + NADPH (R01220, EC 1.5.1.5). Catalysed by methylenetetrahydrofolate dehydrogenase (NADP+) / methenyltetrahydrofolate cyclohydrolase: folD (cbdbA656).
(3) 5,10-Methenyltetrahydrofolate <=> 10-Formyltetrahydrofolate. 5,10-Methenyltetrahydrofolate + H2O <=> 10-Formyltetrahydrofolate + H+ (R01655, EC 3.5.4.9). Catalysed by methylenetetrahydrofolate dehydrogenase (NADP+) / methenyltetrahydrofolate cyclohydrolase: folD.
(4) 10-Formyltetrahydrofolate <=> Tetrahydrofolate. Tetrahydrofolate + Formate + ATP <=> ADP + Orthophosphate + 10-Formyltetrahydrofolate (R00943, EC 6.3.4.3). Catalysed by formate--tetrahydrofolate ligase: fhs (cbdbA660).

## Methionine degradation (module M00035, partly present)
(1) L-Methionine => S-Adenosyl-L-methionine. Orthophosphate + Diphosphate + S-Adenosyl-L-methionine <=> ATP + L-Methionine + H2O (R00177, EC 2.5.1.6). Catalysed by S-adenosylmethionine synthetase: metK (cbdbA476).
(2) S-Adenosyl-L-methionine => S-Adenosyl-L-homocysteine. Reaction R04858. No gene is listed for this step.
(3) S-Adenosyl-L-homocysteine => L-Homocysteine. S-Adenosyl-L-homocysteine + H2O <=> Adenosine + L-Homocysteine (R00192, EC 3.13.2.1). Catalysed by adenosylhomocysteinase: ahcY (cbdbA477).
(4) L-Serine + L-Homocysteine => L-Cystathionine. Reaction R01290. No gene is listed for this step.

## Further reactions
5,10-Methylenetetrahydrofolate <=> Dihydrofolate. dUMP + 5,10-Methylenetetrahydrofolate <=> Dihydrofolate + dTMP (R02101, EC 2.1.1.45). Catalysed by thymidylate synthase: thyA (cbdbA796).
5,10-Methylenetetrahydrofolate <=> Tetrahydrofolate. 5,10-Methylenetetrahydrofolate + dUMP + NADPH + H+ <=> Tetrahydrofolate + dTMP + NADP+ (R06613, EC 2.1.1.148). Catalysed by thymidylate synthase (FAD): thyX (cbdbA1457).
5,10-Methenyltetrahydrofolate => Tetrahydrofolate. 5'-Phosphoribosylglycinamide + 5,10-Methenyltetrahydrofolate + H2O <=> 5'-Phosphoribosyl-N-formylglycinamide + Tetrahydrofolate (R04326, EC 2.1.2.2). Catalysed by phosphoribosylglycinamide formyltransferase 1: cbdbA668.
10-Formyltetrahydrofolate => Tetrahydrofolate. 10-Formyltetrahydrofolate + H2O <=> Formate + Tetrahydrofolate (R00944, EC 3.5.1.10). Catalysed by formyltetrahydrofolate deformylase: purU (cbdbA1158).
10-Formyltetrahydrofolate <=> Tetrahydrofolate. 10-Formyltetrahydrofolate + 5'-Phosphoribosylglycinamide <=> Tetrahydrofolate + 5'-Phosphoribosyl-N-formylglycinamide (R04325, EC 2.1.2.2). Catalysed by phosphoribosylglycinamide formyltransferase 1: cbdbA668.
10-Formyltetrahydrofolate <=> Tetrahydrofolate. 10-Formyltetrahydrofolate + 1-(5'-Phosphoribosyl)-5-amino-4-imidazolecarboxamide <=> Tetrahydrofolate + 1-(5'-Phosphoribosyl)-5-formamido-4-imidazolecarboxamide (R04560, EC 2.1.2.3). Catalysed by phosphoribosylaminoimidazolecarboxamide formyltransferase / IMP cyclohydrolase: purH (cbdbA1381).

## Modules complete in this genome
C1-unit interconversion, prokaryotes (M00140)
